KBase model GCF_001028645.1: Thiamine metabolism
Organism: Staphylococcus capitis subsp. capitis
8 reactions and 7 genes.
The model file names no subsystems; reactions are grouped by the subsystem or pathway that their identifiers have in BiGG, VMH, KEGG or MetaCyc, so a group may be only a fragment of its pathway.

- Glycine → 3 H+ + Iminoglycine in the cytosol. glycine oxidase (EC 1.4.3.19), encoded by ayp1020_RS08170.
- ATP + Thiamin ⇌ AMP + TPP + H+ in the cytosol. ATP:thiamine diphosphotransferase (EC 2.7.6.2), encoded by ayp1020_RS02580.
- H2O + Thiamin ⇌ H+ + Toxopyrimidine + 4-Methyl-5--2-hydroxyethyl-thiazole in the cytosol. Thiamin hydrolase (EC 3.5.99.2), encoded by ayp1020_RS06280.
- ATP + Toxopyrimidine ⇌ ADP + H+ + 4-Amino-5-phosphomethyl-2-methylpyrimidine in the cytosol. ATP:4-amino-5-hydroxymethyl-2-methylpyrimidine 5-phosphotransferase (EC 2.7.1.49), encoded by ayp1020_RS06275.
- ATP + H+ + 4-Amino-5-phosphomethyl-2-methylpyrimidine ⇌ ADP + 4-Amino-2-methyl-5-diphosphomethylpyrimidine in the cytosol. ATP:4-amino-2-methyl-5-phosphomethylpyrimidine phosphotransferase (EC 2.7.4.7), encoded by ayp1020_RS06275.
- 4-Methyl-5--2-phosphoethyl-thiazole + 4-Amino-2-methyl-5-diphosphomethylpyrimidine ⇌ PPi + Thiamine phosphate in the cytosol. 2-methyl-4-amino-5-hydroxymethylpyrimidine-diphosphate:4-methyl-5-(2-phosphoethyl)-thiazole 2-methyl-4-aminopyridine-5-methenyltransferase (EC 2.5.1.3), encoded by ayp1020_RS08165 and ayp1020_RS06265.
- ATP + 4-Methyl-5--2-hydroxyethyl-thiazole ⇌ ADP + H+ + 4-Methyl-5--2-phosphoethyl-thiazole in the cytosol. ATP:4-methyl-5-(2-hydroxyethyl)-thiazole 2-phosphotransferase (EC 2.7.1.50), encoded by ayp1020_RS06270.
- Pyruvate + H+ + Glyceraldehyde3-phosphate → CO2 + 1-deoxy-D-xylulose5-phosphate in the cytosol. 1-Deoxy-D-xylulose-5-phosphate pyruvate-lyase (carboxylating) (EC 2.2.1.7), no gene assigned.